One subsystem of S76_minglc_871_04-11-2021 (andreas-wagner-uzh/community-assembly-2022), a genome-scale metabolic model of an organism or community that the file does not name: 6 reactions.
The model file names no subsystems; reactions are grouped by the subsystem or pathway that their identifiers have in BiGG, VMH, KEGG or MetaCyc, so a group may be only a fragment of its pathway.

1. 3,4-Dihydroxy-2-butanone 4-phosphate synthase
   ru5p-D -> for + db4p  (cytosol)

2. 6,7-Dimethyl-8-(1-D-ribityl)lumazine:6,7-dimethyl-8-(1-D-ribityl)
   4r5au + db4p -> 2 H2O + Phosphate + dmlz  (cytosol)

3. GTP 7,8-8,9-dihydrolase (pyrophosphate-forming)
   3 H2O + GTP -> PPi + for + 25drapp  (cytosol)

4. 2,5-Diamino-6-hydroxy-4-(5-phosphoribosylamino)-pyrimidine
   H2O + 25drapp -> NH3 + 5apru  (cytosol)

5. Riboflavin-5-phosphate phosphohydrolase (acid optimum)
   H2O + fmn -> Phosphate + Riboflavin  (cytosol)

6. CTP:riboflavin 5'-phosphotransferase
   CTP + Riboflavin -> fmn + cdp  (cytosol)

Subsystem: Riboflavin metabolism